One subsystem of Path2Models BMID000000141036, a genome-scale metabolic model of Nocardia cyriacigeorgica (strain GUH-2): 2 reactions and 1 gene.
The model assigns no subsystems; reactions are grouped by the KEGG pathway of their KEGG reaction, so a group may be only a fragment of its pathway. Arrows are two-way because the pipeline did not curate directions.

- (25R)-3alpha,7alpha-dihydroxy-5beta-cholestan-26-oyl-CoA(4-) <=> (25S)-3α,7α-dihydroxy-5β-cholestanoyl-CoA in the intracellular. 3alpha,7alpha-dihydroxy-5beta-cholestanoyl-CoA 25-epimerase (EC 5.1.99.4), encoded by NOCYR_5214.
- (25R)-3alpha,7alpha,12alpha-trihydroxy-5beta-cholestan-26-oyl-CoA(4-) <=> (25S)-3α,7α,12α-trihydroxy-5β-cholestanoyl-CoA in the intracellular. 3alpha,7alpha,12alpha-trihydroxy-5beta-cholestan-26-oyl-CoA 25-epimerase (EC 5.1.99.4), encoded by NOCYR_5214.

Subsystem: Primary bile acid biosynthesis